Cardiolipin Biosynthesis CL(18:1(9Z)/22:5(4Z,7Z,10Z,13Z,16Z)/18:2(9Z,12Z)/22:5(4Z,7Z,10Z,13Z,16Z)) (SMP0079366, PW080382)

Organism: Bos taurus
Category: Metabolic
Propagated by homology from PW030045

Summary:
Cardiolipin (CL) is an important component of the inner mitochondrial membrane where it constitutes about 20% of the total lipid composition. It is essential for the optimal function of numerous enzymes that are involved in mitochondrial energy metabolism. (Wikipedia) Cardiolipin biosynthesis occurs mainly in the mitochondria, but there also exists an alternative synthesis route for CDP-diacylglycerol that takes place in the endoplasmic reticulum. This second route may supplement this pathway. All membrane-localized enzymes are coloured dark green in the image. First, dihydroxyacetone phosphate (or glycerone phosphate) from glycolysis is used by the cytosolic enzyme glycerol-3-phosphate dehydrogenase [NAD(+)] to synthesize sn-glycerol 3-phosphate. Second, the mitochondrial outer membrane enzyme glycerol-3-phosphate acyltransferase esterifies an acyl-group to the sn-1 position of sn-glycerol 3-phosphate to form 1-acyl-sn-glycerol 3-phosphate (lysophosphatidic acid or LPA). Third, the enzyme 1-acyl-sn-glycerol-3-phosphate acyltransferase converts LPA into phosphatidic acid (PA or 1,2-diacyl-sn-glycerol 3-phosphate) by esterifying an acyl-group to the sn-2 position of the glycerol backbone. PA is then transferred to the inner mitochondrial membrane to continue cardiolipin synthesis. Fourth, magnesium-dependent phosphatidate cytidylyltransferase catalyzes the conversion of PA into CDP-diacylglycerol. Fifth, CDP-diacylglycerol--glycerol-3-phosphate 3-phosphatidyltransferase synthesizes phosphatidylglycerophosphate (PGP). Sixth, phosphatidylglycerophosphatase and protein-tyrosine phosphatase dephosphorylates PGP to form phosphatidylglycerol (PG). Last, cardiolipin synthase catalyzes the synthesis of cardiolipin by transferring a phosphatidyl group from a second CDP-diacylglycerol to PG. It requires a divalent metal cation cofactor.

Steps:
1. NADH + Dihydroxyacetone phosphate + Hydrogen Ion => NAD + Glycerol 3-phosphate; catalyst: Glycerol-3-phosphate dehydrogenase [NAD(+)], cytoplasmic (GPD1)
2. Oleoyl-CoA + Glycerol 3-phosphate => Coenzyme A + LPA(18:1(9Z)/0:0); catalyst: Dihydroxyacetone phosphate acyltransferase (GNPAT)
3. Osbondoyl-CoA + LPA(18:1(9Z)/0:0) => Coenzyme A + PA(18:1(9Z)/22:5(4Z,7Z,10Z,13Z,16Z)); catalyst: 1-acyl-sn-glycerol-3-phosphate acyltransferase delta (AGPAT4)
4. Transport: PA(18:1(9Z)/22:5(4Z,7Z,10Z,13Z,16Z)) [Mitochondrial Outer Membrane] => PA(18:1(9Z)/22:5(4Z,7Z,10Z,13Z,16Z)) [Mitochondrial Inner Membrane]
5. Cytidine triphosphate + PA(18:1(9Z)/22:5(4Z,7Z,10Z,13Z,16Z)) => CDP-DG(18:1(9Z)/22:5(4Z,7Z,10Z,13Z,16Z)) + Pyrophosphate; catalyst: Phosphatidate cytidylyltransferase 2 (CDS2); EC 2.7.7.41
6. CDP-DG(18:1(9Z)/22:5(4Z,7Z,10Z,13Z,16Z)) + Glycerol 3-phosphate => Cytidine monophosphate + PGP(18:1(9Z)/22:5(4Z,7Z,10Z,13Z,16Z)); catalyst: CDP-diacylglycerol--glycerol-3-phosphate 3-phosphatidyltransferase, mitochondrial (PGS1); EC 2.7.8.5
7. Water + PGP(18:1(9Z)/22:5(4Z,7Z,10Z,13Z,16Z)) => PG(18:1(9Z)/22:5(4Z,7Z,10Z,13Z,16Z)) + Phosphate; catalyst: Protein tyrosine phosphatase, mitochondrial 1 (PTPMT1)
8. PG(18:1(9Z)/22:5(4Z,7Z,10Z,13Z,16Z)) + CDP-DG(18:2(9Z,12Z)/22:5(4Z,7Z,10Z,13Z,16Z)) => Cytidine monophosphate + CL(18:1(9Z)/22:5(4Z,7Z,10Z,13Z,16Z)/18:2(9Z,12Z)/22:5(4Z,7Z,10Z,13Z,16Z)); catalyst: CRLS1 protein (CRLS1)

Linked pathways:
Glycolysis via Dihydroxyacetone phosphate

Proteins:
Glycerol-3-phosphate dehydrogenase [NAD(+)], cytoplasmic (GPD1, Q5EA88); Phosphatidate cytidylyltransferase 2 (CDS2, A0JNC1); Dihydroxyacetone phosphate acyltransferase (GNPAT, A4IF87); CDP-diacylglycerol--glycerol-3-phosphate 3-phosphatidyltransferase, mitochondrial (PGS1, Q2KJ28); CRLS1 protein (CRLS1, A5PJS7); Protein tyrosine phosphatase, mitochondrial 1 (PTPMT1, Q2NKZ7); 1-acyl-sn-glycerol-3-phosphate acyltransferase delta (AGPAT4, Q5E9R2)

Metabolites:
CDP-DG(18:1(9Z)/22:5(4Z,7Z,10Z,13Z,16Z)); CDP-DG(18:2(9Z,12Z)/22:5(4Z,7Z,10Z,13Z,16Z)); CL(18:1(9Z)/22:5(4Z,7Z,10Z,13Z,16Z)/18:2(9Z,12Z)/22:5(4Z,7Z,10Z,13Z,16Z)); Coenzyme A; Cytidine monophosphate; Cytidine triphosphate; Dihydroxyacetone phosphate; Glycerol 3-phosphate; Hydrogen Ion; LPA(18:1(9Z)/0:0); NAD; NADH; Oleoyl-CoA; Osbondoyl-CoA; PA(18:1(9Z)/22:5(4Z,7Z,10Z,13Z,16Z)); PG(18:1(9Z)/22:5(4Z,7Z,10Z,13Z,16Z)); PGP(18:1(9Z)/22:5(4Z,7Z,10Z,13Z,16Z)); Phosphate; Pyrophosphate; Water

References:
PMID 22409430